filtered-Reactions.tbl (DriesClose/Validation-PaRMMoSaHN): folate transformations II
Organism: an organism or community that the file does not name
11 reactions and 5 genes.

reaction | equation | compartment | EC | gene rule | PMID
rxn00907_c0: 5,10-methylenetetrahydrofolate:NADP+ oxidoreductase | NADP + 5-10-Methylenetetrahydrofolate <=> NADPH + 5-10-Methenyltetrahydrofolate | cytosol | 1.5.1.5 | BPNJPA_09025 | -
rxn01211_c0: 5,10-Methenyltetrahydrofolate 5-hydrolase(decyclizing) | H2O + 5-10-Methenyltetrahydrofolate <=> H+ + 10-Formyltetrahydrofolate | cytosol | 3.5.4.9 | BPNJPA_09025 | -
rxn00684_c0: 5,6,7,8-Tetrahydrofolate:NAD+ oxidoreductase | NAD + Tetrahydrofolate <=> H+ + NADH + Dihydrofolate | cytosol | 1.5.1.3, 1.5.1.4 | BPNJPA_03060 or BPNJPA_06420 | -
rxn00686_c0: 5,6,7,8-Tetrahydrofolate:NADP+ oxidoreductase | NADP + Tetrahydrofolate <=> H+ + NADPH + Dihydrofolate | cytosol | 1.5.1.3, 1.5.1.4 | BPNJPA_03060 or BPNJPA_06420 | -
rxn01601_c0: Dihydrofolate:NAD+ oxidoreductase | NAD + Dihydrofolate <=> H+ + NADH + Folate | cytosol | 1.5.1.3, 1.5.1.4 | BPNJPA_03060 or BPNJPA_06420 | -
rxn01602_c0: Dihydrofolate:NADP+ oxidoreductase | H+ + NADPH + Folate => NADP + Dihydrofolate | cytosol | 1.5.1.3, 1.5.1.4 | BPNJPA_03060 or BPNJPA_06420 | -
rxn12649_c0: 5,6,7,8-tetrahydrofolate:NADP+ oxidoreductase | 2 H+ + 2 NADPH + Folate => 2 NADP + Tetrahydrofolate | cytosol | 1.5.1.3, 1.5.1.4 | BPNJPA_03060 or BPNJPA_06420 | -
rxn00690_c0: Formate:tetrahydrofolate ligase (ADP-forming) | ATP + Formate + Tetrahydrofolate => ADP + Phosphate + 10-Formyltetrahydrofolate | cytosol | 6.3.4.3 | BPNJPA_09030 | -
rxn00692_c0: 5,10-Methylenetetrahydrofolate:glycine hydroxymethyltransferase | H2O + Glycine + 5-10-Methylenetetrahydrofolate <=> L-Serine + Tetrahydrofolate | cytosol | 2.1.2.1 | BPNJPA_09580 | -
rxn15964_c0: 5,10-methylenetetrahydromethanopterin:glycine hydroxymethyltransferase | L-Serine + H4MPT => H2O + Glycine + 5,10-Methylenetetrahydromethanopterin | cytosol | 2.1.2.1 | BPNJPA_09580 | -
rxn14120_c0: 5,6,7,8-Tetrahydrofolate:NAD+ oxidoreductase | 2 H+ + 2 NADH + Folate => 2 NAD + Tetrahydrofolate | cytosol | 1.5.1.3, 1.5.1.4 | BPNJPA_03060 or BPNJPA_06420 | -

Genes: BPNJPA_03060, BPNJPA_06420, BPNJPA_09030, BPNJPA_09580, BPNJPA_09025